Pyruvate metabolism in an organism or community that the file does not name
Subsystem of lane122s000531_bin.1.o (franciscozorrilla/soil_auxo), a genome-scale metabolic model of an organism or community that the file does not name. It holds 9 reactions and 10 genes.
The model file names no subsystems; reactions are grouped by the subsystem or pathway that their identifiers have in BiGG, VMH, KEGG or MetaCyc, so a group may be only a fragment of its pathway.

1. Acetyl-CoA synthetase (ACS), EC 6.2.1.1
   Acetate + ATP + CoA → Acetyl-CoA + AMP + Diphosphate  (cytosol)
   Genes: k141_26_flag_0_multi_179_9835_len_128054_20 or k141_41_flag_0_multi_178_3207_len_47828_11 or k141_72_flag_0_multi_179_4632_len_84175_57

2. Succinyl-CoA:acetate CoA transferase (SUCOAACTr), EC 2.8.3.18
   Acetate + Succinyl-CoA ⇌ Acetyl-CoA + Succinate  (cytosol)
   Genes: k141_151_flag_0_multi_166_9872_len_311393_95

3. Lactate racemase (LacR), EC 5.1.2.1
   L-Lactate ⇌ D-Lactate  (cytosol)

4. D-lactate dehydrogenase (LDH_D), EC 1.1.1.28
   D-Lactate + NAD+ ⇌ H+ + NADH + Pyruvate  (cytosol)

5. D3AIBT
   D-3-Amino-isobutanoate + Pyruvate ⇌ 2-Methyl-3-oxopropanoate + L-Alanine  (cytosol)

6. Sodium transport out via ABC system (NAabcO), EC 3.6.3.15, 3.6.3.7
   ATP [cytosol] + H2O [cytosol] + Sodium [cytosol] → ADP [cytosol] + H+ [cytosol] + Sodium [extracellular space] + Phosphate [cytosol]
   Genes: k141_2_flag_1_multi_165_9900_len_397522_224

7. Oxaloacetate decarboxylase (OAADC), EC 1.1.1.38, 1.1.1.40, 4.1.1.3
   H+ + Oxaloacetate → CO2 + Pyruvate  (cytosol)
   Genes: k141_160_flag_0_multi_181_9858_len_305387_12

8. Alcohol dehydrogenase  reverse rxn  acetaldehyde   ethanol (ALCD2ir), EC 1.1.1.1, 1.1.1.71
   Acetaldehyde + H+ + NADH ⇌ Ethanol + NAD+  (cytosol)
   Genes: k141_180_flag_0_multi_176_9869_len_322756_128 or k141_75_flag_0_multi_176_7715_len_240425_111

9. Alcohol dehydrogenase (ethanol) (ALCD2x), EC 1.1.1.1, 1.1.1.71
   Ethanol + NAD+ ⇌ Acetaldehyde + H+ + NADH  (cytosol)
   Genes: k141_148_flag_1_multi_175_0000_len_121949_31 or k141_180_flag_0_multi_176_9869_len_322756_128 or k141_21_flag_0_multi_171_8380_len_25481_1

Genes: k141_26_flag_0_multi_179_9835_len_128054_20, k141_41_flag_0_multi_178_3207_len_47828_11, k141_72_flag_0_multi_179_4632_len_84175_57, k141_180_flag_0_multi_176_9869_len_322756_128, k141_75_flag_0_multi_176_7715_len_240425_111, k141_148_flag_1_multi_175_0000_len_121949_31, k141_21_flag_0_multi_171_8380_len_25481_1, k141_2_flag_1_multi_165_9900_len_397522_224, k141_160_flag_0_multi_181_9858_len_305387_12, k141_151_flag_0_multi_166_9872_len_311393_95